Model Exported from COBRA Toolbox (Rimmi-K/chkn26): Fatty acid oxidation
Organism: an organism or community that the file does not name
105 reactions and 46 genes.

reaction | equation | compartment | EC | gene rule | PMID
FA120ACPH: fatty-acyl-ACP hydrolase | H2O + Dodecanoyl-ACP (n-C12:0ACP) <-> H+ + acyl carrier protein + Dodecanoate (n-C12:0) | cytosol | 3.2.1.21 | 420532 | -
MCOATA: Malonyl-CoA-ACP transacylase | Malonyl-CoA + acyl carrier protein <-> CoA + Malonyl-[acyl-carrier protein] | cytosol | 2.3.1.85 | 396061 | -
FA180ACPH: fatty-acyl-ACP hydrolase | H2O + Octadecanoyl-ACP (n-C18:0ACP) <-> H+ + acyl carrier protein + Octadecanoate (n-C18:0) | cytosol | 3.2.1.21 | 420532 | -
FA182ACPH: fatty-acyl-ACP hydrolase | H2O + Octadecynoyl-ACP (n-C18:2ACP) <-> H+ + acyl carrier protein + octadecadienoate (n-C18:2) | cytosol | 3.1.2.14 | 420532 | 9159116
FA160ACPH: fatty-acyl-ACP hydrolase | H2O + Palmitoyl-ACP (n-C16:0ACP) <-> H+ + acyl carrier protein + Hexadecanoate (n-C16:0) | cytosol | 3.1.2.14 | 420532 or 396061 | 9159116
FACOAL160i: C160 fatty acid activation | ATP + CoA + Hexadecanoate (n-C16:0) -> AMP + Diphosphate + Palmitoyl-CoA (n-C16:0CoA) | cytosol | 6.2.1.3 | 422345 or 424810 or 420090 or 426354 or 422547 or 416354 or 423896 | 1531127
C160CPT1: production of Palmitoylcarnitine | L-Carnitine + Palmitoyl-CoA (n-C16:0CoA) -> CoA + Palmitoyl-CoA (n-C16:0CoA) | cytosol | 2.3.1.21 | 423118 | -
C160CRNt: C160 transport into the mitochondria | Palmitoyl-CoA (n-C16:0CoA) [cytosol] -> L-palmitoylcarnitine [unknownCompartment5] | several | - | 416062 | 14598172
C160CPT2: C160 transport into the mitochondria | CoA + L-palmitoylcarnitine -> Palmitoyl-CoA (n-C16:0CoA) + L-Carnitine | unknownCompartment5 | 2.3.1.21 | 424649 | -
r0446: Palmitoyl-CoA:L-carnitine O-palmitoyltransferase Fatty acid metabolism EC:2.3.1.21 | L-Carnitine + palmitoleyl-CoA(4-) -> CoA + palmitoleoyl-Carnitine | unknownCompartment5 | 2.3.1.21 | 423118 and 424649 | -
FAOXC16C16OHm: fatty acid beta oxidation(C16-->C16OH)m | H2O + FAD + Palmitoyl-CoA (n-C16:0CoA) -> FADH2 + 3-hydroxyhexadecanoylcoa | unknownCompartment5 | 1.1.1.211, 1.1.1.35 | 395929 or 420290 | -
r0309: trans-Hexadec-2-enoyl-CoA reductase Fatty acid elongation in mitochondria EC:1.3.1.38 | NADP+ + Palmitoyl-CoA (n-C16:0CoA) <-> H+ + NADPH + trans-Hexadec-2-enoyl-CoA | unknownCompartment5 | 1.3.1.38 | 419601 | -
r0716: (S)-3-Hydroxyhexadecanoyl-CoA hydro-lyase Fatty acid elongation in mitochondria / Fatty acid metabolism EC:4.2.1.17 | H2O + trans-Hexadec-2-enoyl-CoA -> (S)-3-Hydroxyhexadecanoyl-CoA | unknownCompartment5 | 4.2.1.17 | 395929 and 770828 | -
r0714: (S)-3-Hydroxyhexadecanoyl-CoA:NAD+ oxidoreductase Fatty acid elongation in mitochondria / Fatty acid metabolism EC:1.1.1.211 EC:1.1.1.35 | NAD+ + (S)-3-Hydroxyhexadecanoyl-CoA -> H+ + NADH + 3-oxopalmitoyl-CoA(4-) | unknownCompartment5 | 1.1.1.35, 1.1.1.211 | 395929 or 420290 | -
r0653: myristoyl-CoA:acetylCoA C-myristoyltransferase Fatty acid elongation in mitochondria / Fatty acid metabolism EC:2.3.1.16 | CoA + 3-oxopalmitoyl-CoA(4-) -> Acetyl-CoA + Tetradecanoyl-CoA (n-C14:0CoA) | unknownCompartment5 | 2.3.1.16 | 426847 | -
ACCOACm: Acetyl-Coa carboxylase, beta isoform | Acetyl-CoA + ATP + Bicarbonate -> H+ + phosphate + ADP + Malonyl-CoA | unknownCompartment5 | 6.4.1.2 | 369504 or 430557 | -
MCOATAm: Malonyl-CoA-ACP transacylase, mitochondrial | Malonyl-CoA + acyl carrier protein <-> CoA + Malonyl-[acyl-carrier protein] | unknownCompartment5 | 2.3.1.39 | 427934 | -
MCDm: Malonyl-CoA Decarboxylase, mitochondrial | H+ + Malonyl-CoA -> CO2 + Acetyl-CoA | unknownCompartment5 | 4.1.1.9 | 415812 | -
r0634: Octanoyl-CoA:acetyl-CoA C-acyltransferase Fatty acid elongation in mitochondria / Fatty acid metabolism EC:2.3.1.16 | Acetyl-CoA + Octanoyl-CoA (n-C8:0CoA) <-> CoA + 3-Oxodecanoyl-CoA | unknownCompartment5 | 2.3.1.16 | 426847 | -
r0726: (S)-Hydroxydecanoyl-CoA:NAD+ oxidoreductase Fatty acid elongation in mitochondria / Fatty acid metabolism EC:1.1.1.35 EC:1.1.1.211 | NAD+ + (S)-Hydroxydecanoyl-CoA <-> H+ + NADH + 3-Oxodecanoyl-CoA | unknownCompartment5 | 1.1.1.211, 1.1.1.35 | 395929 or 420290 | -
ACACT1rm: acetyl-CoA C-acetyltransferase, mitochondrial | 2 Acetyl-CoA -> CoA + Acetoacetyl-CoA | unknownCompartment5 | 2.3.1.9 | 418968 | -
r0652: trans-Tetradec-2-enoyl-CoA reductase Fatty acid elongation in mitochondria EC:1.3.1.38 | NADP+ + Tetradecanoyl-CoA (n-C14:0CoA) <-> H+ + NADPH + trans-tetradec-2-enoyl-CoA(4-) | unknownCompartment5 | 1.3.1.38 | 419601 | -
r0720: (S)-3-Hydroxytetradecanoyl-CoA hydro-lyase Fatty acid elongation in mitochondria / Fatty acid metabolism EC:4.2.1.17 | H2O + trans-tetradec-2-enoyl-CoA(4-) -> (S)-3-Hydroxytetradecanoyl-CoA | unknownCompartment5 | 4.2.1.17 | 395929 and 770828 | -
r0718: (S)-3-Hydroxytetradecanoyl-CoA:NAD+ oxidoreductase Fatty acid elongation in mitochondria / Fatty acid metabolism EC:1.1.1.35 EC:1.1.1.211 | NAD+ + (S)-3-Hydroxytetradecanoyl-CoA -> H+ + NADH + 3-Oxotetradecanoyl-CoA | unknownCompartment5 | 1.1.1.211, 1.1.1.35 | 395929 or 420290 | -
r0639: Lauroyl-CoA:acetyl-CoA C-acyltransferase Fatty acid elongation in mitochondria / Fatty acid metabolism EC:2.3.1.16 | CoA + 3-Oxotetradecanoyl-CoA -> Acetyl-CoA + Dodecanoyl-CoA (n-C12:0CoA) | unknownCompartment5 | 2.3.1.16 | 426847 | -
r0638: trans-Dodec-2-enoyl-CoA reductase Fatty acid elongation in mitochondria EC:1.3.1.38 | NADP+ + Dodecanoyl-CoA (n-C12:0CoA) <-> H+ + NADPH + trans-Dodec-2-enoyl-CoA | unknownCompartment5 | 1.3.1.38 | 419601 | -
r0660: (S)-3-Hydroxydodecanoyl-CoA hydro-lyase Fatty acid elongation in mitochondria / Fatty acid metabolism EC:4.2.1.17 | (S)-3-Hydroxydodecanoyl-CoA <-> H2O + trans-Dodec-2-enoyl-CoA | unknownCompartment5 | 4.2.1.17 | 395929 and 770828 | -
DCIm: dodecenoyl-Coenzyme A delta isomerase | trans-Dodec-2-enoyl-CoA <-> cis-dodec-3-enoyl-CoA(4-) | unknownCompartment5 | 5.3.3.8 | 416657 or 420878 | -
r1447: EC:1.3.3.6 | ubiquinone-10 + Dodecanoyl-CoA (n-C12:0CoA) -> Ubiquinol-10 + trans-Dodec-2-enoyl-CoA | unknownCompartment5 | 1.3.3.6 | 422869 or 417366 | -
r1449: EC:1.3.3.6 | ubiquinone-10 + Tetradecanoyl-CoA (n-C14:0CoA) -> Ubiquinol-10 + trans-tetradec-2-enoyl-CoA(4-) | unknownCompartment5 | 1.3.3.6 | 422869 or 417366 | -
FAOXC161802m: Beta oxidation  fatty acid | 4 CoA + 4 NAD+ + 4 H2O + 3 FAD + trans-Hexadec-2-enoyl-CoA -> 4 H+ + 4 NADH + 4 Acetyl-CoA + 3 FADH2 + Octanoyl-CoA (n-C8:0CoA) | unknownCompartment5 | - | 416969 | -
r0633: trans-Oct-2-enoyl-CoA reductase Fatty acid elongation in mitochondria EC:1.3.1.38 | NADP+ + Octanoyl-CoA (n-C8:0CoA) <-> H+ + NADPH + (2E)-Octenoyl-CoA | unknownCompartment5 | 1.3.1.38 | 419601 | -
r0731: (S)-Hydroxyoctanoyl-CoA hydro-lyase Fatty acid elongation in mitochondria / Fatty acid metabolism EC:4.2.1.17 | H2O + (2E)-Octenoyl-CoA -> (S)-Hydroxyoctanoyl-CoA | unknownCompartment5 | 4.2.1.17 | 395929 and 770828 | -
r0730: (S)-Hydroxyoctanoyl-CoA:NAD+ oxidoreductase Fatty acid elongation in mitochondria / Fatty acid metabolism EC:1.1.1.211 | NAD+ + (S)-Hydroxyoctanoyl-CoA -> H+ + NADH + 3-Oxooctanoyl-CoA | unknownCompartment5 | 1.1.1.211, 1.1.1.35 | 395929 or 420290 | -
r0732: Hexanoyl-CoA:acetyl-CoA C-acyltransferase Fatty acid elongation in mitochondria / Fatty acid metabolism EC:2.3.1.16 | CoA + 3-Oxooctanoyl-CoA -> Acetyl-CoA + Hexanoyl-CoA | unknownCompartment5 | 2.3.1.16 | 426847 | -
r0791: trans-Hex-2-enoyl-CoA reductase Fatty acid elongation in mitochondria EC:1.3.1.38 | H+ + NADPH + (2E)-Hexenoyl-CoA <-> NADP+ + Hexanoyl-CoA | unknownCompartment5 | 1.3.1.38 | 419601 | -
r1450: EC:1.3.3.6 | ubiquinone-10 + Hexanoyl-CoA -> Ubiquinol-10 + (2E)-Hexenoyl-CoA | unknownCompartment5 | 1.3.3.6 | 422869 or 417366 | -
r1448: EC:1.3.3.6 | ubiquinone-10 + Octanoyl-CoA (n-C8:0CoA) -> Ubiquinol-10 + (2E)-Octenoyl-CoA | unknownCompartment5 | 1.3.3.6 | 422869 or 417366 | -
r0310: Palmitoyl Coenzyme A:Oxygen 2-Oxidoreductase | ubiquinone-10 + Palmitoyl-CoA (n-C16:0CoA) -> Ubiquinol-10 + trans-Hexadec-2-enoyl-CoA | unknownCompartment5 | - | 422896 or 424005 or 417366 | -
r0733: (S)-Hydroxyhexanoyl-CoA:NAD+ oxidoreductase Fatty acid elongation in mitochondria / Fatty acid metabolism EC:1.1.1.211 EC:1.1.1.35 | NAD+ + (S)-Hydroxyhexanoyl-CoA -> H+ + NADH + 3-Oxohexanoyl-CoA | unknownCompartment5 | 1.1.1.211, 1.1.1.35 | 395929 or 420290 | -
r0722: (S)-3-Hydroxydodecanoyl-CoA:NAD+ oxidoreductase Fatty acid elongation in mitochondria / Fatty acid metabolism EC:1.1.1.35 EC:1.1.1.211 | NAD+ + (S)-3-Hydroxydodecanoyl-CoA <-> H+ + NADH + 3-Oxododecanoyl-CoA | unknownCompartment5 | 1.1.1.211, 1.1.1.35 | 395929 or 420290 | -
ACACT5m: acetyl-CoA C-acyltransferase (decanoyl-CoA), peroxisomal | CoA + 3-Oxododecanoyl-CoA -> Acetyl-CoA + Decanoyl-CoA (n-C10:0CoA) | unknownCompartment5 | 2.3.1.16 | 426847 | -
r0735: trans-Dec-2-enoyl-CoA reductase Fatty acid elongation in mitochondria EC:1.3.1.38 | NADP+ + Decanoyl-CoA (n-C10:0CoA) <-> H+ + NADPH + trans-Dec-2-enoyl-CoA | unknownCompartment5 | 1.3.1.38 | 419601 | -
r0728: (S)-Hydroxydecanoyl-CoA hydro-lyase Fatty acid elongation in mitochondria / Fatty acid metabolism EC:4.2.1.17 | (S)-Hydroxydecanoyl-CoA <-> H2O + trans-Dec-2-enoyl-CoA | unknownCompartment5 | 4.2.1.17 | 395929 and 770828 | -
r1451: EC:1.3.3.6 | ubiquinone-10 + Decanoyl-CoA (n-C10:0CoA) -> Ubiquinol-10 + trans-Dec-2-enoyl-CoA | unknownCompartment5 | 1.3.3.6 | 422869 or 417366 | -
r0729: (S)-Hydroxydecanoyl-CoA hydro-lyase Fatty acid elongation in mitochondria / Fatty acid metabolism EC:4.2.1.17 | H2O + trans-dec-2-enoyl-CoA(4-) -> (S)-Hydroxydecanoyl-CoA | unknownCompartment5 | 4.2.1.17 | 395929 and 770828 | -
FACOAL160iend: C160 fatty acid activation | ATP + CoA + Hexadecanoate (n-C16:0) -> AMP + Diphosphate + Palmitoyl-CoA (n-C16:0CoA) | unknownCompartment7 | 3.1.2.22 | 427252 or 419681 or 415479 or 769919 | -
r0311: Palmitate:CoA ligase (AMP-forming) Fatty acid metabolism EC:6.2.1.3 | ATP + CoA + Hexadecanoate (n-C16:0) -> AMP + Diphosphate + Palmitoyl-CoA (n-C16:0CoA) | unknownCompartment8 | 6.2.1.3 | 422345 or 424810 or 420090 or 416324 or 422547 or 415361 or 423896 | -
r0434: Palmitoyl-CoA:L-carnitine O-palmitoyltransferase Fatty acid metabolism EC:2.3.1.21 | Palmitoyl-CoA (n-C16:0CoA) + L-Carnitine <-> CoA + L-Palmitoylcarnitine | unknownCompartment8 | 2.3.1.21 | 423118 and 424649 | -
r1445: EC:1.3.3.6 | O2 + Decanoyl-CoA (n-C10:0CoA) -> Hydrogen peroxide + trans-dec-2-enoyl-CoA(4-) | unknownCompartment10 | 1.3.3.6 | 422869 or 417366 | -
r1446: EC:1.3.3.6 | ubiquinone-10 + Butanoyl-CoA -> Ubiquinol-10 + crotonoyl-CoA(4-) | unknownCompartment5 | 1.3.3.6 | 422869 or 417366 | -
FAOXC4C2m: fatty acid beta oxidation(C4-->C2)m | CoA + NAD+ + H2O + FAD + Butanoyl-CoA -> H+ + NADH + 2 Acetyl-CoA + FADH2 | unknownCompartment5 | 1.3.8.1 | 416969 | -
FAOXC180m: Beta oxidation of long chain fatty acid | CoA + NAD+ + H2O + O2 + Stearoyl-CoA (n-C18:0CoA) -> H+ + NADH + Acetyl-CoA + Palmitoyl-CoA (n-C16:0CoA) + Hydrogen peroxide | unknownCompartment5 | 2.3.1.16 | 426847 | -
FAOXC180x: Beta oxidation of long chain fatty acid | O2 + CoA + NAD+ + H2O + Stearoyl-CoA (n-C18:0CoA) -> Hydrogen peroxide + Acetyl-CoA + H+ + NADH + Palmitoyl-CoA (n-C16:0CoA) | unknownCompartment10 | 2.3.1.16 | 770094 | -
r0634x: Octanoyl-CoA:acetyl-CoA C-acyltransferase Fatty acid elongation in mitochondria / Fatty acid metabolism EC:2.3.1.16 | Acetyl-CoA + Octanoyl-CoA (n-C8:0CoA) <-> CoA + 3-Oxodecanoyl-CoA | unknownCompartment10 | 2.3.1.16 | 770094 | -
ACACT1r: acetyl-CoA C-acetyltransferase | 2 Acetyl-CoA <-> CoA + Acetoacetyl-CoA | cytosol | 2.3.1.9 | 421587 | -
R04812: 3alpha,7alpha,12alpha,24-tetrahydroxy-5beta-cholestanoyl-CoA:NAD+ oxidoreductase | NAD+ + 3alpha,7alpha,12alpha,24-Tetrahydroxy-5beta-cholestanoyl-CoA -> H+ + NADH + 3alpha,7alpha,12alpha-Trihydroxy-5beta-24-oxocholestanoyl-CoA | unknownCompartment10 | 1.1.1.35 | 395785 | -
r0660x: (S)-3-Hydroxydodecanoyl-CoA hydro-lyase Fatty acid elongation in Peroxisome / Fatty acid metabolism EC:4.2.1.17 | (S)-3-Hydroxydodecanoyl-CoA <-> trans-Dodec-2-enoyl-CoA + H2O | unknownCompartment10 | 4.2.1.17 | 424877 | -
DCIx: dodecenoyl-Coenzyme A delta isomerase, Peroxisomal | trans-Dodec-2-enoyl-CoA <-> cis-dodec-3-enoyl-CoA(4-) | unknownCompartment10 | 5.3.3.8 | 424877 | -
r0717: (S)-3-Hydroxyhexadecanoyl-CoA hydro-lyase Fatty acid elongation in Peroxisome / Fatty acid metabolism EC:4.2.1.17 | H2O + trans-Hexadec-2-enoyl-CoA -> (S)-3-Hydroxyhexadecanoyl-CoA | unknownCompartment10 | 4.2.1.17 | 424877 | -
r0715: (S)-3-Hydroxyhexadecanoyl-CoA:NAD+ oxidoreductase Fatty acid elongation in Peroxisome / Fatty acid metabolism EC:1.1.1.35 EC:1.1.1.211 | NAD+ + (S)-3-Hydroxyhexadecanoyl-CoA -> 3-oxopalmitoyl-CoA(4-) + H+ + NADH | unknownCompartment10 | 1.1.1.35, 1.1.1.211 | 424877 | -
r0653x: myristoyl-CoA:acetylCoA C-myristoyltransferase Fatty acid elongation in mitochondria / Fatty acid metabolism EC:2.3.1.16 | CoA + 3-oxopalmitoyl-CoA(4-) -> Tetradecanoyl-CoA (n-C14:0CoA) + Acetyl-CoA | unknownCompartment10 | 2.3.1.16 | 770094 | -
r1444: EC:1.3.3.6 | O2 + Tetradecanoyl-CoA (n-C14:0CoA) -> Hydrogen peroxide + trans-tetradec-2-enoyl-CoA(4-) | unknownCompartment10 | 1.3.3.6 | 422869 or 417366 | -
r0720x: (S)-3-Hydroxytetradecanoyl-CoA hydro-lyase Fatty acid elongation in Peroxisome / Fatty acid metabolism EC:4.2.1.17 | trans-tetradec-2-enoyl-CoA(4-) + H2O -> (S)-3-Hydroxytetradecanoyl-CoA | unknownCompartment10 | 4.2.1.17 | 424877 | -
r0719: (S)-3-Hydroxytetradecanoyl-CoA:NAD+ oxidoreductase Fatty acid elongation in Peroxisome / Fatty acid metabolism EC:1.1.1.35 EC:1.1.1.211 | NAD+ + (S)-3-Hydroxytetradecanoyl-CoA -> 3-Oxotetradecanoyl-CoA + H+ + NADH | unknownCompartment10 | 1.1.1.35, 1.1.1.211 | 424877 | -
r0639x: Lauroyl-CoA:acetyl-CoA C-acyltransferase Fatty acid elongation in mitochondria / Fatty acid metabolism EC:2.3.1.16 | CoA + 3-Oxotetradecanoyl-CoA -> Dodecanoyl-CoA (n-C12:0CoA) + Acetyl-CoA | unknownCompartment10 | 2.3.1.16 | 770094 | -
r1443: EC:1.3.3.6 | Dodecanoyl-CoA (n-C12:0CoA) + O2 -> Hydrogen peroxide + trans-Dodec-2-enoyl-CoA | unknownCompartment10 | 1.3.3.6 | 422869 or 417366 | -
r0728x: (S)-Hydroxydecanoyl-CoA hydro-lyase Fatty acid elongation in Peroxisome / Fatty acid metabolism EC:4.2.1.17 | (S)-Hydroxydecanoyl-CoA <-> H2O + trans-Dec-2-enoyl-CoA | unknownCompartment10 | 4.2.1.17 | 424877 | -
r0731x: (S)-Hydroxyoctanoyl-CoA hydro-lyase Fatty acid elongation in Peroxisome / Fatty acid metabolism EC:4.2.1.17 | H2O + (2E)-Octenoyl-CoA -> (S)-Hydroxyoctanoyl-CoA | unknownCompartment10 | 4.2.1.17 | 424877 | -
r0730x: (S)-Hydroxyoctanoyl-CoA:NAD+ oxidoreductase Fatty acid elongation in Peroxisome / Fatty acid metabolism EC:1.1.1.211 | NAD+ + (S)-Hydroxyoctanoyl-CoA -> 3-Oxooctanoyl-CoA + H+ + NADH | unknownCompartment10 | 1.1.1.35, 1.1.1.211 | 424877 | -
r0732x: Hexanoyl-CoA:acetyl-CoA C-acyltransferase Fatty acid elongation in mitochondria / Fatty acid metabolism EC:2.3.1.16 | CoA + 3-Oxooctanoyl-CoA -> Acetyl-CoA + Hexanoyl-CoA | unknownCompartment10 | 2.3.1.16 | 770094 | -
r0733x: (S)-Hydroxyhexanoyl-CoA:NAD+ oxidoreductase Fatty acid elongation in Peroxisome / Fatty acid metabolism EC:1.1.1.211 EC:1.1.1.35 | NAD+ + (S)-Hydroxyhexanoyl-CoA -> H+ + NADH + 3-Oxohexanoyl-CoA | unknownCompartment10 | 1.1.1.35, 1.1.1.211 | 424877 | -
r0727x: (S)-Hydroxydecanoyl-CoA:NAD+ oxidoreductase Fatty acid elongation in Peroxisome / Fatty acid metabolism EC:1.1.1.211 EC:1.1.1.35 | NAD+ + (S)-Hydroxydecanoyl-CoA -> 3-Oxodecanoyl-CoA + H+ + NADH | unknownCompartment10 | 1.1.1.35, 1.1.1.211 | 424877 | -
DCATDc: Transport of Decanoate (n-C10:0) into the cell by diffusion | Decanoate (n-C10:0) [unknownCompartment2] <-> Decanoate (n-C10:0) [cytosol] | several | - | 426354 | -
TETCOSt: Fatty acid transport | tetracosanoate [unknownCompartment2] <-> tetracosanoate [cytosol] | several | - | 426354 | -
LCAT1e: Lecithin-cholesterol acyltransferase | Phosphatidylcholine + Chsterol c -> lysophosphatidylcholine + cholesterol ester | unknownCompartment2 | - | 396136 | -
FACOAL161: fatty-acid--CoA ligase (hexadecenoate) | ATP + CoA + Hexadecenoate (n-C16:1) <-> AMP + Diphosphate + Hexadecenoyl-CoA (n-C16:1CoA) | cytosol | - | 422547 or 420090 | -
C161CPT1: production of palmitoleoylcarnitine | L-Carnitine + Hexadecenoyl-CoA (n-C16:1CoA) -> CoA + trans-Hexadec-2-enoyl carnitine | cytosol | 2.3.1.21 | 423118 | -
C161CRNt: C161 transport into the mitochondria | trans-Hexadec-2-enoyl carnitine [cytosol] -> Hexadecenoyl carnitine [unknownCompartment5] | several | - | 416062 | -
C161CPT2: transport of Hexadecenoyl-CoA into mitochondrial matrix | CoA + Hexadecenoyl carnitine -> L-Carnitine + Hexadecenoyl-CoA (n-C16:1CoA) | unknownCompartment5 | - | 424649 | -
r1251: EC:6.2.1.3 | ATP + CoA + Hexadecenoate (n-C16:1) -> AMP + Diphosphate + trans-Hexadec-2-enoyl-CoA | unknownCompartment8 | 6.2.1.3 | 422345 or 424810 or 420090 or 426354 or 422547 or 416354 or 423896 | 8584017
r1252: EC:6.2.1.3 | ATP + CoA + Hexadecenoate (n-C16:1) -> AMP + Diphosphate + trans-Hexadec-2-enoyl-CoA | cytosol | 6.2.1.3 | 422345 or 424810 or 420090 or 426354 or 422547 or 416354 or 423896 | 8584017
C161CPT12: carnitine O-palmitoyltransferase | L-Carnitine + trans-Hexadec-2-enoyl-CoA -> CoA + trans-Hexadec-2-enoyl carnitine | cytosol | 2.3.1.21 | 423118 | -
C161CRN2t: C161 transport into the mitochondria | trans-Hexadec-2-enoyl carnitine [cytosol] -> trans-Hexadec-2-enoyl carnitine [unknownCompartment5] | several | - | 416062 | -
C161CPT22: C161 transport into the mitochondria | CoA + trans-Hexadec-2-enoyl carnitine -> trans-Hexadec-2-enoyl-CoA + L-Carnitine | unknownCompartment5 | 2.3.1.21 | 424649 | -
r1487: EC:6.2.1.3 | ATP + CoA + Hexadecenoate (n-C16:1) <-> AMP + Diphosphate + palmitoleyl-CoA(4-) | unknownCompartment8 | 6.2.1.3 | 422345 or 424810 or 420090 or 426354 or 422547 or 416354 or 423896 | 8584017
r1488: EC:6.2.1.3 | ATP + CoA + Hexadecenoate (n-C16:1) <-> AMP + Diphosphate + palmitoleyl-CoA(4-) | cytosol | 6.2.1.3 | - | 8584017
r0445: Palmitoyl-CoA:L-carnitine O-palmitoyltransferase Fatty acid metabolism EC:2.3.1.21 | L-Carnitine + palmitoleyl-CoA(4-) -> CoA + palmitoleoyl-Carnitine | cytosol | 2.3.1.21 | 424112 or 431056 | -
RE2912M: RE2912 | CoA + ATP + Hexadecenoate (n-C16:1) <-> AMP + Diphosphate + palmitoleyl-CoA(4-) | unknownCompartment5 | 6.2.1.3 | 422345 or 424810 or 420090 or 426354 or 422547 or 416354 or 423896 | -
RE2913M: RE2913 | FAD + palmitoleyl-CoA(4-) <-> FADH2 + trans,cis-hexadeca-2,9-dienoyl-CoA | unknownCompartment5 | 1.3.99.3 | 424005 or 423947 or 417366 | -
ACCOAC: acetyl-CoA carboxylase | ATP + Acetyl-CoA + Bicarbonate -> ADP + H+ + phosphate + Malonyl-CoA | cytosol | 6.4.1.2 | 396504 and 430557 | -
HMR_3230: Medium-Chain Acyl Coenzyme A Dehydrogenase | FAD + 7Z-Hexadecenoyl Coenzyme A -> FADH2 + Trans,Cis-Hexadeca-2,7-Dienoyl Coenzyme A | unknownCompartment5 | - | 424005 or 415974 | -
HMR_3231: Enoyl Coenzyme A Hydratase | H2O + Trans,Cis-Hexadeca-2,7-Dienoyl Coenzyme A -> (S)-3-Hydroxy-7-Hexadecenoyl Coenzyme A | unknownCompartment5 | - | 395929 or 770828 | -
HMR_3232: 3-Hydroxyacyl Coenzyme A Dehydrogenase | NAD+ + (S)-3-Hydroxy-7-Hexadecenoyl Coenzyme A -> H+ + NADH + 3-Oxo-7-Hexadecenoyl Coenzyme A | unknownCompartment5 | - | 425758 or 395929 or 420290 | -
HMR_3233: Acetyl Coenzyme A C-Acyltransferase | CoA + 3-Oxo-7-Hexadecenoyl Coenzyme A -> Acetyl-CoA + 5Z-Tetradecenoyl Coenzyme A | unknownCompartment5 | - | 395929 or 426847 | -
HMR_3234: Medium-Chain Acyl Coenzyme A Dehydrogenase | FAD + 5Z-Tetradecenoyl Coenzyme A -> FADH2 + Trans,Cis-Myristo-2,5-Dienoyl Coenzyme A | unknownCompartment5 | - | 424005 or 415974 | -
HMR_3235: Enoyl Coenzyme A Hydratase | H2O + Trans,Cis-Myristo-2,5-Dienoyl Coenzyme A -> Cis-(3S)-Hydroxytetradec-5-Enoyl Coenzyme A | unknownCompartment5 | - | 395929 or 770828 | -
HMR_3236: 3-Hydroxyacyl Coenzyme A Dehydrogenase | NAD+ + Cis-(3S)-Hydroxytetradec-5-Enoyl Coenzyme A -> H+ + NADH + 3-Oxomyrist-5-Enoyl Coenzyme A | unknownCompartment5 | - | 425758 or 395929 or 420290 | -
HMR_3237: Acetyl Coenzyme A C-Acyltransferase | CoA + 3-Oxomyrist-5-Enoyl Coenzyme A -> Acetyl-CoA + cis-dodec-3-enoyl-CoA(4-) | unknownCompartment5 | - | 395929 or 426847 | -
HMR_2620: Carnitine O-Palmitoyltransferase | L-Carnitine + 5Z-Tetradecenoyl Coenzyme A <-> CoA + Tetradecenoylcarnitine(9) | cytosol | - | 423118 | -
r1255: EC:6.2.1.3 | ATP + CoA + octadecenoate (n-C18:1) -> AMP + Diphosphate + Octadecenoyl-CoA (n-C18:1CoA) | unknownCompartment8 | 6.2.1.3 | 422345 or 424810 or 420090 or 426354 or 422547 or 416324 or 423896 | 8584017
r1472: long-chain-acyl-CoA dehydrogenase EC:1.3.99.13 | FAD + Octadecenoyl-CoA (n-C18:1CoA) -> FADH2 + trans,cis-octadeca-2,9-dienoyl-CoA | unknownCompartment5 | 2.3.1.86 | 424005 | -
r1474: EC:4.2.1.17 | H2O + trans,cis-octadeca-2,9-dienoyl-CoA -> (S)-3-hydroxyoleyleoyl-CoA | unknownCompartment5 | 2.3.1.86 | 395929 and 424877 and 770828 | -
r1477: EC:1.1.1.35 | NAD+ + (S)-3-hydroxyoleyleoyl-CoA -> NADH + 3-oxooleoyl-CoA | unknownCompartment5 | 2.3.1.86 | (425758 or 420290) and 424877 and 395785 | -
r1481: EC:2.3.1.16 | CoA + 3-oxooleoyl-CoA -> Acetyl-CoA + palmitoleyl-CoA(4-) | unknownCompartment5 | 2.3.1.86 | 426847 or 770094 | -